Pantothenate and CoA biosynthesis in Lactiplantibacillus plantarum
Subsystem of Lactobacillus plantarum strain P62 (Tjmoutinho/Lactobacillus), a genome-scale metabolic model of Lactiplantibacillus plantarum. It holds 11 reactions and 8 genes.
The model file names no subsystems; reactions are grouped by the subsystem or pathway that their identifiers have in BiGG, VMH, KEGG or MetaCyc, so a group may be only a fragment of its pathway.

1. ATP:pantothenate 4'-phosphotransferase, EC 2.7.1.33
   ATP + PAN ⇌ ADP + H+ + 4-phosphopantothenate  (cytosol)
   Genes: 1590_._331_._peg_._2456 or 1590_._331_._peg_._2456

2. (R)-4'-Phosphopantothenate:L-cysteine ligase, EC 6.3.2.5
   CTP + L-Cysteine + 4-phosphopantothenate → PPi + CMP + 2 H+ + (R)-4'-Phosphopantothenoyl-L-cysteine  (cytosol)
   Genes: 1590_._331_._peg_._619

3. ATP:pantothenate 4'-phosphotransferase, EC 2.7.1.33
   ATP + N-Pantothenoylcysteine ⇌ ADP + H+ + (R)-4'-Phosphopantothenoyl-L-cysteine  (cytosol)
   Genes: 1590_._331_._peg_._2456

4. N-[(R)-4'-Phosphopantothenoyl]-L-cysteine carboxy-lyase, EC 4.1.1.36
   H+ + (R)-4'-Phosphopantothenoyl-L-cysteine → CO2 + Phosphopantetheine  (cytosol)
   Genes: 1590_._331_._peg_._619 and 1590_._331_._peg_._619

5. ATP:pantetheine-4'-phosphate adenylyltransferase, EC 2.7.7.3
   ATP + Phosphopantetheine ⇌ PPi + Dephospho-CoA  (cytosol)
   Genes: 1590_._331_._peg_._1048

6. ATP:dephospho-CoA 3'-phosphotransferase, EC 2.7.1.24
   ATP + Dephospho-CoA → ADP + CoA + H+  (cytosol)
   Genes: 1590_._331_._peg_._527

7. ATP:pantothenate 4'-phosphotransferase, EC 2.7.1.33, 2.7.1.34
   ATP + Pantetheine ⇌ ADP + H+ + Phosphopantetheine  (cytosol)
   Genes: 1590_._331_._peg_._2456

8. (R)-4'-Phosphopantothenate:L-cysteine ligase, EC 6.3.2.5, 6.3.2.51
   ATP + L-Cysteine + 4-phosphopantothenate → PPi + AMP + 2 H+ + (R)-4'-Phosphopantothenoyl-L-cysteine  (cytosol)
   Genes: 1590_._331_._peg_._619

9. (R)-Pantoate:NADP+ 2-oxidoreductase, EC 1.1.1.169
   NADP + Pantoate ⇌ NADPH + H+ + 2-Dehydropantoate  (cytosol)
   Genes: (1590_._331_._peg_._1808 or 1590_._331_._peg_._2746 or 1590_._331_._peg_._2895) or (1590_._331_._peg_._1808 or 1590_._331_._peg_._2746 or 1590_._331_._peg_._2895)

10. 5,10-Methylenetetrahydrofolate:3-methyl-2-oxobutanoate hydroxymethyltransferase, EC 2.1.2.11
   H2O + 3-Methyl-2-oxobutanoate + 5-10-Methylenetetrahydrofolate ⇌ Tetrahydrofolate + 2-Dehydropantoate  (cytosol)
   Genes: 1590_._331_._peg_._3069

11. CoA:apo-[acyl-carrier-protein] pantetheinephosphotransferase, EC 2.7.8.-, 2.7.8.7
   CoA + apo-ACP → Adenosine 3-5-bisphosphate + ACP  (cytosol)